One subsystem of 1307428.4 (emmamglass/Bacterial_Pathogens_GENRE_Database), a genome-scale metabolic model of Fusobacterium nucleatum subsp. nucleatum ChDC F316: 37 reactions and 15 genes.
The model file names no subsystems; reactions are grouped by the subsystem or pathway that their identifiers have in BiGG, VMH, KEGG or MetaCyc, so a group may be only a fragment of its pathway.
Gene identifiers with a prefix, such as fnu:FN0594, appear to be sequence matches in KEGG and can belong to other species.

1. Fatty-Acid Synthase, EC 2.3.1.85, 2.3.1.86, 4.2.1.58
   (R)-3-Hydroxyoctanoyl-[acyl-carrier protein] ⇌ (2E)-Octenoyl-[acp] + H2O  (cytosol)
   Genes: fnu:FN0594

2. Trans Oct-2-Enoyl-[Acp] Reductase, EC 1.3.1.9, 2.3.1.86
   NAD + Octanoyl-ACP ⇌ NADH + H+ + (2E)-Octenoyl-[acp]  (cytosol)
   Genes: fnu:FN0174

3. Fatty-Acid Synthase, EC 2.3.1.85, 2.3.1.86, 4.2.1.58
   D-3-Hydroxyhexanoyl-[acp] ⇌ (2E)-Hexenoyl-[acp] + H2O  (cytosol)
   Genes: fnu:FN0594

4. Trans Hex-2-Enoyl-[Acp]-Reductase, EC 1.3.1.9, 2.3.1.86
   NAD + Hexanoyl-ACP ⇌ NADH + H+ + (2E)-Hexenoyl-[acp]  (cytosol)
   Genes: fnu:FN0174

5. Fatty-Acid Synthase, EC 2.3.1.85, 2.3.1.86, 4.2.1.58
   (R)-3-Hydroxydecanoyl-[acyl-carrier protein] ⇌ (2E)-Decenoyl-[acp] + H2O + H+  (cytosol)
   Genes: fnu:FN0594

6. 2enoyl-acp reductase (c10:0), EC 1.3.1.9, 2.3.1.86
   NAD + Decanoyl-ACP ⇌ NADH + 2 H+ + (2E)-Decenoyl-[acp]  (cytosol)
   Genes: fnu:FN0174

7. decenoyl-[acyl-carrier-protein] delta2-trans-delta3-cis-isomerase, EC 5.3.3.14
   (2E)-Decenoyl-[acp] ⇌ cis-3-Decenoyl-[acyl-carrier protein]  (cytosol)
   Genes: fmo:C4N19_04935

8. Crotonoyl-[Acyl-Carrier-Protein] Hydratase, EC 4.2.1.58
   (R)-3-Hydroxybutanoyl-[acyl-carrier protein] ⇌ But-2-enoyl-[acyl-carrier protein] + H2O  (cytosol)
   Genes: fnu:FN0594

9. 2enoyl-acp reductase (c4:0), EC 1.3.1.9, 2.3.1.86
   NAD + Butyryl-ACP ⇌ NADH + 2 H+ + But-2-enoyl-[acyl-carrier protein]  (cytosol)
   Genes: fnu:FN0174

10. Fatty-Acid Synthase, EC 2.3.1.85, 2.3.1.86, 4.2.1.58
   D-3-Hydroxydodecanoyl-[acp] ⇌ (2E)-Dodecenoyl-[acp] + H2O  (cytosol)
   Genes: fnu:FN0594

11. Trans Dodec-2-Enoyl-[Acp] Reductase, EC 1.3.1.9, 2.3.1.86
   NAD + Dodecanoyl-ACP ⇌ NADH + 2 H+ + (2E)-Dodecenoyl-[acp]  (cytosol)
   Genes: fnu:FN0174

12. Fatty-Acid Synthase, EC 2.3.1.85, 2.3.1.86, 4.2.1.59
   HMA ⇌ (2E)-Tetradecenoyl-[acp] + H2O  (cytosol)
   Genes: fnu:FN0594

13. C-acyltransferase(decarboxylating, oxoacyl- and enoyl-reducing), EC 1.3.1.9, 2.3.1.86
   NAD + Myristoyl-ACP ⇌ NADH + 2 H+ + (2E)-Tetradecenoyl-[acp]  (cytosol)
   Genes: fnu:FN0174

14. Fatty-Acid Synthase, EC 2.3.1.85, 2.3.1.86, 4.2.1.61
   R-3-hydroxypalmitoyl-acyl-carrierprotein- + 2 H+ ⇌ (2E)-Hexadecenoyl-[acp] + H2O  (cytosol)
   Genes: fnu:FN0594

15. 2enoyl-acp reductase (c16:0), EC 1.3.1.9, 2.3.1.86
   NAD + hexadecanoyl-acp ⇌ NADH + H+ + (2E)-Hexadecenoyl-[acp]  (cytosol)
   Genes: fnu:FN0174

16. ACCOACr, EC 6.4.1.2
   ATP + Acetyl-CoA + H2CO3 → ADP + Phosphate + H+ + Malonyl-CoA  (cytosol)
   Genes: fnu:FN0409 or fnu:FN0408

17. FabD, EC 2.3.1.39, 2.3.1.85, 2.3.1.86
   ACP + H+ + Malonyl-CoA ⇌ Malonyl-acyl-carrierprotein- + CoA  (cytosol)
   Genes: fnu:FN0149

18. 3-oxo-hexanoyl-[acyl-carrier protein] synthase, EC 2.3.1.179, 2.3.1.180, 2.3.1.41
   Butyryl-ACP + Malonyl-acyl-carrierprotein- ⇌ 3-Oxohexanoyl-[acp] + CO2 + ACP  (cytosol)
   Genes: fnu:FN0151

19. 3-Hydroxyhexanoyl-[Acyl-Carrier Protein] Reductase, EC 1.1.1.100, 2.3.1.85, 2.3.1.86
   NADP + D-3-Hydroxyhexanoyl-[acp] ⇌ NADPH + 3-Oxohexanoyl-[acp]  (cytosol)
   Genes: pgm:PGRAT_01330 or fnu:FN0494 or asac:ATHSA_1478

20. 3-oxoacyl-[acyl-carrier-protein] synthase, EC 2.3.1.179, 2.3.1.180, 2.3.1.41
   Myristoyl-ACP + Malonyl-acyl-carrierprotein- ⇌ 3-oxohexadecanoyl-acp + CO2 + ACP  (cytosol)
   Genes: fnu:FN0151

21. (3R)-3-Hydroxypalmitoyl-[acyl-carrier-protein]:NADP+ oxidoreductase, EC 1.1.1.100, 2.3.1.85, 2.3.1.86
   NADP + 2 H+ + R-3-hydroxypalmitoyl-acyl-carrierprotein- ⇌ NADPH + 3-oxohexadecanoyl-acp  (cytosol)
   Genes: pgm:PGRAT_01330 or fnu:FN0494 or asac:ATHSA_1478

22. 3-oxo-decanoyl-[acyl-carrier protein] synthase, EC 2.3.1.179, 2.3.1.180, 2.3.1.41
   Octanoyl-ACP + Malonyl-acyl-carrierprotein- ⇌ 3-oxodecanoyl-acp + CO2 + ACP  (cytosol)
   Genes: fnu:FN0151

23. (3R)-3-Hydroxydecanoyl-[acyl-carrier-protein]:NADP+ oxidoreductase, EC 1.1.1.100, 2.3.1.85, 2.3.1.86
   NADP + (R)-3-Hydroxydecanoyl-[acyl-carrier protein] ⇌ NADPH + H+ + 3-oxodecanoyl-acp  (cytosol)
   Genes: pgm:PGRAT_01330 or fnu:FN0494 or asac:ATHSA_1478

24. Beta-Ketoacyl-Acp Synthetase, EC 2.3.1.179, 2.3.1.180, 2.3.1.41
   Dodecanoyl-ACP + Malonyl-acyl-carrierprotein- ⇌ 3-oxotetradecanoyl-acp + CO2 + ACP  (cytosol)
   Genes: fnu:FN0151

25. 3-Oxo-Meristoyl-[Acyl-Carrier Protein] Reductase, EC 1.1.1.100, 2.3.1.85, 2.3.1.86
   NADP + HMA ⇌ NADPH + 3-oxotetradecanoyl-acp  (cytosol)
   Genes: pgm:PGRAT_01330 or fnu:FN0494 or asac:ATHSA_1478

26. 3-oxo-octanoyl-[acyl-carrier protein] synthase, EC 2.3.1.179, 2.3.1.180, 2.3.1.41
   Hexanoyl-ACP + H+ + Malonyl-acyl-carrierprotein- ⇌ 3-oxooctanoyl-acp + CO2 + ACP  (cytosol)
   Genes: fnu:FN0151

27. (3R)-3-Hydroxyoctanoyl-[acyl-carrier-protein]:NADP+ oxidoreductase, EC 1.1.1.100, 2.3.1.85, 2.3.1.86
   NADP + (R)-3-Hydroxyoctanoyl-[acyl-carrier protein] ⇌ NADPH + H+ + 3-oxooctanoyl-acp  (cytosol)
   Genes: pgm:PGRAT_01330 or fnu:FN0494 or asac:ATHSA_1478

28. Acetoacetyl-[Acyl-Carrier Protein] Synthase, EC 2.3.1.179, 2.3.1.180, 2.3.1.41
   Acetyl-ACP + Malonyl-acyl-carrierprotein- ⇌ Acetoacetyl-ACP + CO2 + ACP  (cytosol)
   Genes: fnu:FN0151

29. (3R)-3-Hydroxybutanoyl-[acyl-carrier protein]:NADP+ oxidoreductase, EC 1.1.1.100, 2.3.1.85, 2.3.1.86
   NADP + (R)-3-Hydroxybutanoyl-[acyl-carrier protein] ⇌ NADPH + Acetoacetyl-ACP  (cytosol)
   Genes: pgm:PGRAT_01330 or fnu:FN0494 or asac:ATHSA_1478

30. 3-oxo-dodecanoyl-[acyl-carrier protein] synthase, EC 2.3.1.179, 2.3.1.180, 2.3.1.41
   Decanoyl-ACP + Malonyl-acyl-carrierprotein- ⇌ 3-oxododecanoyl-acp + CO2 + ACP  (cytosol)
   Genes: fnu:FN0151

31. 3-Oxo-Dodecanoyl-[Acyl-Carrier Protein] Reductase, EC 1.1.1.100, 2.3.1.85, 2.3.1.86
   NADP + D-3-Hydroxydodecanoyl-[acp] ⇌ NADPH + 3-oxododecanoyl-acp  (cytosol)
   Genes: pgm:PGRAT_01330 or fnu:FN0494 or asac:ATHSA_1478

32. 3-Oxoacyl-[Acyl-Carrier-Protein] Synthase Homolog, EC 2.3.1.-, 2.3.1.179, 2.3.1.41
   hexadecanoyl-acp + H+ + Malonyl-acyl-carrierprotein- ⇌ 3-Oxostearoyl-[acp] + CO2 + ACP  (cytosol)
   Genes: fnu:FN0151

33. Oleoyl-[acyl-carrier-protein] hydrolase, EC 2.3.1.85, 3.1.2.14
   H2O + hexadecanoyl-acp ⇌ Palmitate + ACP  (cytosol)

34. Acyl-Coenzyme A Ligase, EC 6.2.1.3
   Palmitate + ATP + CoA → Palmitoyl-CoA + PPi + AMP + H+  (cytosol)
   Genes: bgm:CAL15_20670 or fnu:FN0867 or cdy:F3K33_18190 or fnu:FN1122 or eyy:EGYY_03190

35. 3-oxoacyl-[acyl-carrier-protein] reductase, EC 1.1.1.100
   NADPH + H+ + 3-Oxostearoyl-[acp] ⇌ NADP + 3-Hydroxystearoyl-[acp]  (cytosol)
   Genes: pgm:PGRAT_01330 or fnu:FN0494 or asac:ATHSA_1478

36. 3-Hydroxyacyl-Thioester Dehydratase, EC 4.2.1.-
   3-Hydroxystearoyl-[acp] ⇌ (2E)-Octadecenoyl-[acp] + H2O  (cytosol)
   Genes: fnu:FN0594

37. Trans-Octadec-2-Enoyl-[Acyl-Carrier-Protein] Reductase, EC 1.3.1.-, 1.3.1.9
   Stearoyl-[acyl-carrier protein] + NAD ⇌ NADH + H+ + (2E)-Octadecenoyl-[acp]  (cytosol)
   Genes: fnu:FN0174

Genes: fnu:FN0594, fnu:FN0149, bgm:CAL15_20670, fnu:FN0867, cdy:F3K33_18190, fnu:FN1122, eyy:EGYY_03190, fnu:FN0409, fnu:FN0408, fnu:FN0151, fnu:FN0174, fmo:C4N19_04935, pgm:PGRAT_01330, fnu:FN0494, asac:ATHSA_1478

Subsystem: Fatty acid biosynthesis